One subsystem of PlantCoreMetabolism v2.0.0 (sshameer/Sorghum), a genome-scale metabolic model of an organism or community that the file does not name: 5 reactions.

1. RXN66-3:NIL, EC 1.2.1.3
   Acetaldehyde + NAD + H2O → Acetate + NADH + 2 H+  (mitochondrion)

2. ACETATE--COA-LIGASE-RXN:acetate--CoA ligase, EC 6.2.1.1
   0.1 aATP + Acetate + 0.9 ATP + CO-A → ACETYL-COA + AMP + 0.45 bPPI + 0.55 PPi + 0.55 H+  (plastid)

3. ACETATE--COA-LIGASE-RXN:acetate--CoA ligase, EC 6.2.1.1
   CO-A + 0.35 aATP + 0.65 ATP + Acetate → 0.65 PPi + 0.35 aPPI + ACETYL-COA + AMP  (peroxisome)

4. RXN66-1:NIL, EC 1.11.1.6
   Ethanol + HYDROGEN-PEROXIDE → 2 H2O + Acetaldehyde  (cytoplasm)

5. RXN66-3:NIL, EC 1.2.1.3
   H2O + Acetaldehyde + NAD → 2 H+ + NADH + Acetate  (cytoplasm)

Subsystem: oxidativeethanoldegradationIII